Aminosugar metabolism in Salmonella enterica subsp enterica serovar Enteritidis str 77 2659
Subsystem of AGORA2 Salmonella enterica subsp enterica serovar Enteritidis str 77 2659, a genome-scale metabolic model of Salmonella enterica subsp enterica serovar Enteritidis str 77 2659, version 2.01. It holds 16 reactions and 16 genes.

reaction | equation | compartment | EC | gene rule | PMID
ACGAMK: N-Acetylglucosamine Kinase | N-acetyl-D-glucosamine + ATP -> N-acetyl-D-glucosamine 6-phosphate(2-) + ADP + H+ | cytosol | 2.7.1.59 | - | -
AGDC: N-Acetylglucosamine-6-Phosphate Deacetylase | N-acetyl-D-glucosamine 6-phosphate(2-) + H2O -> Acetate + D-Glucosamine 6-phosphate | cytosol | 3.5.1.25 | SEEE2659_RS25115 | -
G6PDA: Glucosamine-6-Phosphate Deaminase | D-Glucosamine 6-phosphate + H2O -> D-Fructose 6-phosphate + Ammonium | cytosol | 3.5.99.6 | SEEE2659_RS25110 | -
GF6PTA: Glutamine-Fructose-6-Phosphate Transaminase | D-Fructose 6-phosphate + L-glutamine -> D-Glucosamine 6-phosphate + L-glutamate | cytosol | 2.6.1.16 | 926035.3.15.peg or 926035.3.2851.peg | -
AMANAPEr: N-acetylmannosamine 6-phosphate epimerase | N-acetyl-D-mannosamine 6-phosphate(2-) <-> N-acetyl-D-glucosamine 6-phosphate(2-) | cytosol | 5.1.3.9 | SEEE2659_RS30985 or SEEE2659_RS36860 | -
ACNML: N-Acetylneuraminate lyase | N-acetylneuraminate -> N-acetyl-D-mannosamine + Pyruvate | cytosol | 4.1.3.3 | SEEE2659_RS36870 | -
AMANK: N-Acetyl-D-Mannosamine Kinase | N-acetyl-D-mannosamine + ATP -> N-acetyl-D-mannosamine 6-phosphate(2-) + ADP + H+ | cytosol | 2.7.1.60 | SEEE2659_RS36855 | -
UAG2EMA: UDP-N-acetyl-D-glucosamine 2-epimerase (Hydrolysis) | H2O + UDP-N-acetyl-alpha-D-glucosamine(2-) <-> N-acetyl-D-mannosamine + H+ + UDP | cytosol | 3.2.1.183, 5.1.3.14, 5.1.3.7 | SEEE2659_RS37380 | -
CDPGHL: CDPglucose 4,6-hydro-lyase | CDPglucose -> CDP-4-dehydro-6-deoxy-D-glucose + H2O | cytosol | 4.2.1.45 | SEEE2659_RS38385 | -
HEX10: Hexokinase (D-Glucosamine:ATP) | ATP + D-Glucosamine -> ADP + D-Glucosamine 6-phosphate + H+ | cytosol | 2.7.1.1, 2.7.1.8 | - | -
UAGDP: UDP-N-Acetylglucosamine Diphosphorylase | N-Acetyl-D-glucosamine 1-phosphate + H+ + UTP -> Diphosphate + UDP-N-acetyl-alpha-D-glucosamine(2-) | cytosol | 2.7.7.23 | 926035.3.2850_5_4.peg | -
UAG2E: UDP-N-acetylglucosamine 2-epimerase | UDP-N-acetyl-alpha-D-glucosamine(2-) <-> UDP-N-acetyl-D-mannosamine | cytosol | 5.1.3.14 | SEEE2659_RS37380 | -
UACMAMO: UDP-N-acetyl-D-mannosamine oxidoreductase | H2O + 2 NAD+ + UDP-N-acetyl-D-mannosamine -> 3 H+ + 2 NADH + UDP-N-acetyl-D-mannosaminouronate | cytosol | 1.1.1.336 | SEEE2659_RS37385 | -
UAG4E: UDP-N-Acetylglucosamine 4-Epimerase | UDP-N-acetyl-alpha-D-glucosamine(2-) <-> UDP-N-acetyl-D-galactosamine(2-) | cytosol | 5.1.3.7 | SEEE2659_RS42965 or (SEEE2659_RS38375 or SEEE2659_RS42965) | -
UAGAAT: UDP-N-acetylglucosamine acyltransferase | (R)-3-Hydroxytetradecanoyl-[acyl-carrier protein] + UDP-N-acetyl-alpha-D-glucosamine(2-) <-> acyl carrier protein + UDP-3-O-(3-hydroxytetradecanoyl)-N-acetylglucosamine | cytosol | 2.3.1.129 | SEEE2659_RS34210 | -
UAGCVT_r: UDP-N-acetylglucosamine 1-carboxyvinyltransferase (EC 2.5.1.7) | Phosphoenolpyruvate + UDP-N-acetyl-alpha-D-glucosamine(2-) <-> phosphate + UDP-N-acetyl-3-O-(1-carboxyvinyl)-D-glucosamine | cytosol | 2.5.1.7 | SEEE2659_RS36710 | -